De Novo Triacylglycerol Biosynthesis TG(15:0/20:4(5Z,8Z,11Z,14Z)/18:3(9Z,12Z,15Z)) (SMP0151634)

Organism: Bos taurus
Category: Metabolite Pathway / Metabolic
Propagated by homology from SMP0017374

Summary
A triglyceride (TG, triacylglycerol, TAG, or triacylglyceride) is an ester derived from glycerol and three fatty acids. Triglycerides are the main constituents of body fat in humans and other animals, as well as vegetable fat. They are also present in the blood to enable the bidirectional transference of adipose fat and blood glucose from the liver, and are a major component of human skin oils. (Wikipedia) De novo biosynthesis of triglycerides is also known as the phosphatidic acid pathway, and it is mainly associated with the liver and adipose tissue. All membrane-localized enzymes are coloured dark green in the image. First, dihydroxyacetone phosphate (or glycerone phosphate) from glycolysis is used by the cytosolic enzyme glycerol-3-phosphate dehydrogenase [NAD(+)] to synthesize sn-glycerol 3-phosphate. Second, the mitochondrial outer membrane enzyme glycerol-3-phosphate acyltransferase esterifies an acyl-group to the sn-1 position of sn-glycerol 3-phosphate to form 1-acyl-sn-glycerol 3-phosphate (lysophosphatidic acid or LPA). The next three steps are localized to the endoplasmic reticulum membrane. The enzyme 1-acyl-sn-glycerol-3-phosphate acyltransferase converts LPA into phosphatidic acid (1,2-diacyl-sn-glycerol 3-phosphate) by esterifying an acyl-group to the sn-2 position of the glycerol backbone. Next, magnesium-dependent phosphatidate phosphatase catalyzes the conversion of phosphatidic acid into diacylglycerol. Last, the enzyme diacylglycerol O-acyltransferase synthesizes triacylglycerol from diacylglycerol and a fatty acyl-CoA.

Proteins
Glycerol-3-phosphate dehydrogenase [NAD(+)], cytoplasmic (GPD1, Q5EA88)

Metabolites
Arachidonyl-CoA; Coenzyme A; DG(15:0/20:4(5Z,8Z,11Z,14Z)/0:0); Dihydroxyacetone phosphate; Glycerol 3-phosphate; Hydrogen Ion; LysoPA(15:0/0:0); NAD; NADH; PA(15:0/20:4(5Z,8Z,11Z,14Z)); Pentadecanoyl-CoA; Phosphate; TG(15:0/20:4(5Z,8Z,11Z,14Z)/18:3(9Z,12Z,15Z)); Water; α-Linolenoyl-CoA

Reactions among these elements
1. Dihydroxyacetone phosphate + NADH => Glycerol 3-phosphate + NAD; catalysed by Glycerol-3-phosphate dehydrogenase [NAD(+)], cytoplasmic (GPD1)
2. Pentadecanoyl-CoA + Glycerol 3-phosphate => Coenzyme A + LysoPA(15:0/0:0); catalysed by Glycerol-3-phosphate acyltransferase (GNPAT), glycerol-3-phosphate acyltransferase
3. LysoPA(15:0/0:0) + Arachidonyl-CoA => Coenzyme A + PA(15:0/20:4(5Z,8Z,11Z,14Z)); catalysed by 1-Acyl-sn-glycerol-3-phosphate acyltransferase (AGPAT1)
4. PA(15:0/20:4(5Z,8Z,11Z,14Z)) + Water => DG(15:0/20:4(5Z,8Z,11Z,14Z)/0:0) + Phosphate; catalysed by Phosphatidate phosphatase
5. DG(15:0/20:4(5Z,8Z,11Z,14Z)/0:0) + α-Linolenoyl-CoA => TG(15:0/20:4(5Z,8Z,11Z,14Z)/18:3(9Z,12Z,15Z)) + Coenzyme A; catalysed by Diacylglycerol O-acyltransferase

References
PMID 16305752, PMID 16276094, PMID 11860120, PMID 19393038, PMID 11827942, PMID 12077321